One subsystem of Generated by homology with MetaCyc database (JunGeng/Microbiota-D3), a genome-scale metabolic model of Methanosphaera stadtmanae DSM 3091: 6 reactions and 7 genes.

1. fructose-bisphosphate aldolase;fructose-1,6-bisphosphate aldolase;D-fructose-1,6-bisphosphate D-glyceraldehyde-3-phosphate-lyase (glycerone-phosphate-forming);fructose bisphosphate aldolase;D-fructose 1,6-bisphosphate aldolase, EC 4.1.2.13
   beta-D-fructose 1,6-bisphosphate ⇌ glycerone phosphate + D-glyceraldehyde 3-phosphate  (system)
   Genes: MSP_RS00450

2. triose phosphate isomerase;D-glyceraldehyde-3-phosphate aldose-ketose-isomerase;triosephosphate isomerase;triose-phosphate isomerase, EC 5.3.1.1
   D-glyceraldehyde 3-phosphate ⇌ glycerone phosphate  (system)
   Genes: MSP_RS06865 or tpiA

3. 2,3-bisphosphoglycerate-independent phosphoglycerate mutase;2,3-bisphosphoglycerate-dependent phosphoglycerate mutase;cofactor-independent phosphoglycerate mutase, EC 5.4.2.12
   2-phospho-D-glycerate ⇌ 3-phospho-D-glycerate  (system)
   Genes: MSP_RS02430 or MSP_RS06450

4. phosphoglycerate kinase;3-phosphoglycerate kinase, EC 2.7.2.3
   ATP + 3-phospho-D-glycerate ⇌ ADP + 3-phospho-D-glyceroyl-phosphate  (system)
   Genes: MSP_RS06865

5. enolase;phosphoglycerate enolase;phosphopyruvate hydratase, EC 4.2.1.11
   2-phospho-D-glycerate ⇌ phosphoenolpyruvate + H2O  (system)
   Genes: eno

6. phosphoenolpyruvate synthetase;pyruvate, water dikinase, EC 2.7.9.2
   ATP + pyruvate + H2O ⇌ AMP + phosphoenolpyruvate + 2 H+ + phosphate  (system)
   Genes: ppsA

Genes: MSP_RS00450, MSP_RS02430, MSP_RS06450, eno, MSP_RS06865, tpiA, ppsA

Subsystem: glycolysis I (from glucose 6-phosphate)